Andres (Talon-Jost/SynCom): UTP and CTP dephosphorylation II
Organism: an organism or community that the file does not name
7 reactions and 11 genes.

1. ATP phosphohydrolase (protein-secreting) (rxn00062_c0), EC 7.1.2.2, 3.6.3.14
   H2O + ATP -> Phosphate + H+ + ADP  (cytosol)
   Genes: (gnl_DSMZ_unitig_0_quiver_consensus_7077876_7076503 and gnl_DSMZ_unitig_0_quiver_consensus_7080359_7078818) or gnl_DSMZ_unitig_0_quiver_consensus_2115444_2116871 or gnl_DSMZ_unitig_0_quiver_consensus_2333327_2332257 or gnl_DSMZ_unitig_0_quiver_consensus_3968012_3969043 or gnl_DSMZ_unitig_0_quiver_consensus_5274954_5273797 or gnl_DSMZ_unitig_0_quiver_consensus_617053_618723 or gnl_DSMZ_unitig_0_quiver_consensus_6377937_6376900 or gnl_DSMZ_unitig_0_quiver_consensus_6694110_6693061 or gnl_DSMZ_unitig_0_quiver_consensus_6935886_6935041
   KEGG R00086; MetaNetX MNXR96131

2. UTP phosphohydrolase (rxn00120_c0), EC 3.6.1.15
   H2O + UTP -> Phosphate + H+ + UDP  (cytosol)
   KEGG R00159; MetaNetX MNXR101933

3. GTP phosphohydrolase (vesicle-releasing) (rxn00241_c0), EC 3.6.1.15
   H2O + GTP -> Phosphate + H+ + GDP  (cytosol)
   KEGG R00335; MetaNetX MNXR102043

4. UTP:ammonia ligase(ADP-forming) (rxn00410_c0), EC 6.3.4.2
   NH3 + ATP + UTP -> Phosphate + 2 H+ + ADP + CTP  (cytosol)
   Genes: gnl_DSMZ_unitig_0_quiver_consensus_1347270_1348892
   KEGG R00571; MetaNetX MNXR96944

5. CTP phosphohydrolase (rxn00408_c0), EC 3.6.1.15
   H2O + CTP -> Phosphate + H+ + CDP  (cytosol)
   KEGG R00569; MetaNetX MNXR102045

6. UTP:L-glutamine amido-ligase (ADP-forming) (rxn00412_c0), EC 6.3.4.2
   H2O + ATP + L-Glutamine + UTP -> Phosphate + 2 H+ + ADP + L-Glutamate + CTP  (cytosol)
   Genes: gnl_DSMZ_unitig_0_quiver_consensus_1347270_1348892
   KEGG R00573; MetaNetX MNXR96945

7. ITP phosphohydrolase (rxn00513_c0), EC 3.6.1.15
   H2O + ITP -> Phosphate + H+ + IDP  (cytosol)
   KEGG R00719; MetaNetX MNXR100892